Cardiolipin Biosynthesis CL(i-15:0/17:0/17:0/i-24:0) (SMP0317663)

Organism: Mus musculus
Category: Metabolite Pathway / Metabolic

Summary:
Cardiolipin (CL) is an important component of the inner mitochondrial membrane where it constitutes about 20% of the total lipid composition. It is essential for the optimal function of numerous enzymes that are involved in mitochondrial energy metabolism (Wikipedia). Cardiolipin biosynthesis occurs mainly in the mitochondria, but there also exists an alternative synthesis route for CDP-diacylglycerol that takes place in the endoplasmic reticulum. This second route may supplement this pathway. All membrane-localized enzymes are coloured dark green in the image. First, dihydroxyacetone phosphate (or glycerone phosphate) from glycolysis is used by the cytosolic enzyme glycerol-3-phosphate dehydrogenase [NAD(+)] to synthesize sn-glycerol 3-phosphate. Second, the mitochondrial outer membrane enzyme glycerol-3-phosphate acyltransferase esterifies an acyl-group to the sn-1 position of sn-glycerol 3-phosphate to form 1-acyl-sn-glycerol 3-phosphate (lysophosphatidic acid or LPA). Third, the enzyme 1-acyl-sn-glycerol-3-phosphate acyltransferase converts LPA into phosphatidic acid (PA or 1,2-diacyl-sn-glycerol 3-phosphate) by esterifying an acyl-group to the sn-2 position of the glycerol backbone. PA is then transferred to the inner mitochondrial membrane to continue cardiolipin synthesis. Fourth, magnesium-dependent phosphatidate cytidylyltransferase catalyzes the conversion of PA into CDP-diacylglycerol. Fifth, CDP-diacylglycerol--glycerol-3-phosphate 3-phosphatidyltransferase synthesizes phosphatidylglycerophosphate (PGP). Sixth, phosphatidylglycerophosphatase and protein-tyrosine phosphatase dephosphorylates PGP to form phosphatidylglycerol (PG). Last, cardiolipin synthase catalyzes the synthesis of cardiolipin by transferring a phosphatidyl group from a second CDP-diacylglycerol to PG. It requires a divalent metal cation cofactor.

References:
PMID 3027100, PMID 3755721, PMID 3015943, PMID 1721057, PMID 16682971, PMID 16141072